Fatty acid synthesis in Escherichia coli DEC6B
Subsystem of AGORA2 Escherichia coli DEC6B, a genome-scale metabolic model of Escherichia coli DEC6B, version 2.01. It holds 132 reactions and 12 genes.

reaction | equation | compartment | EC | gene rule | PMID
3OAS2M3: 2-methylpropionyl-ACPmalonyl-[acyl-carrier-protein] C-acyltransferase (decarboxylating) | 2-methylpropionyl-ACP,isobutyryl-ACP + H+ + Malonyl-[acyl-carrier protein] => 4-methyl-3-oxo-pentanoyl-ACP + acyl carrier protein + CO2 | cytosol | 2.3.1.41 | ECDEC6B_RS17065 and ECDEC6B_RS17045 | -
3OAR4M5: 4-methyl-3-oxo-pentanoyl-ACPNADP+ oxidoreductase | 4-methyl-3-oxo-pentanoyl-ACP + H+ + NADPH <=> 4-methyl-3-hydroxy-pentanoyl-ACP + NADP+ | cytosol | 1.1.1.100 | ECDEC6B_RS01020 or ECDEC6B_RS17055 | -
3OAS3M4: 3-methylbutanoyl-ACPmalonyl-[acyl-carrier-protein] C-acyltransferase (decarboxylating) | 3-methylbutanoyl-ACP,isovaleryl-ACP + H+ + Malonyl-[acyl-carrier protein] => 5-methyl-3-oxo-hexanoyl-ACP + acyl carrier protein + CO2 | cytosol | 2.3.1.41 | ECDEC6B_RS17065 and ECDEC6B_RS17045 | -
3OAR5M6: 5-methyl-3-oxo-hexanoyl-ACPNADP+ oxidoreductase | 5-methyl-3-oxo-hexanoyl-ACP + H+ + NADPH <=> 5-methyl-3-hydroxy-hexanoyl-ACP + NADP+ | cytosol | 1.1.1.100 | ECDEC6B_RS01020 or ECDEC6B_RS17055 | -
3HAD5M6: 5-methyl-3-hydroxy-hexanoyl-ACP hydro-lyase | 5-methyl-3-hydroxy-hexanoyl-ACP => 5-methyl-trans-hex-2-enoyl-ACP + H2O | cytosol | 4.2.1.59 | - | -
EAR5M6x: 5-methyl-trans-hex-2-enoyl-ACPNAD+ oxidoreductase (A-specific) | 5-methyl-trans-hex-2-enoyl-ACP + H+ + NADH => 5-methyl-hexanoyl-ACP + NAD+ | cytosol | 1.3.1.9 | ECDEC6B_RS15840 | -
3OAS5M6: 5-methyl-hexanoyl-ACPmalonyl-[acyl-carrier-protein] C-acyltransferase (decarboxylating) | 5-methyl-hexanoyl-ACP + H+ + Malonyl-[acyl-carrier protein] => 7-methyl-3-oxo-octanoyl-ACP + acyl carrier protein + CO2 | cytosol | 2.3.1.41 | ECDEC6B_RS17045 and ECDEC6B_RS17065 | -
3OAR7M8: 7-methyl-3-oxo-octanoyl-ACPNADP+ oxidoreductase | 7-methyl-3-oxo-octanoyl-ACP + H+ + NADPH <=> 7-methyl-3-hydroxy-octanoyl-ACP + NADP+ | cytosol | 1.1.1.100 | ECDEC6B_RS01020 or ECDEC6B_RS17055 | -
3HAD7M8: 7-methyl-3-hydroxy-octanoyl-ACP hydro-lyase | 7-methyl-3-hydroxy-octanoyl-ACP => 7-methyl-trans-oct-2-enoyl-ACP + H2O | cytosol | 4.2.1.59 | - | -
EAR7M8x: 7-methyl-trans-oct-2-enoyl-ACPNAD+ oxidoreductase (A-specific) | 7-methyl-trans-oct-2-enoyl-ACP + H+ + NADH => 7-methyl-octanoyl-ACP + NAD+ | cytosol | 1.3.1.9 | ECDEC6B_RS15840 | -
3OAS7M8: 7-methyl-octanoyl-ACPmalonyl-[acyl-carrier-protein] C-acyltransferase (decarboxylating) | 7-methyl-octanoyl-ACP + H+ + Malonyl-[acyl-carrier protein] => 9-methyl-3-oxo-decanoyl-ACP + acyl carrier protein + CO2 | cytosol | 2.3.1.41 | ECDEC6B_RS17065 and ECDEC6B_RS17045 | -
3OAR9M10: 9-methyl-3-oxo-decanoyl-ACPNADP+ oxidoreductase | 9-methyl-3-oxo-decanoyl-ACP + H+ + NADPH <=> 9-methyl-3-hydroxy-decanoyl-ACP + NADP+ | cytosol | 1.1.1.100 | ECDEC6B_RS01020 or ECDEC6B_RS17055 | -
3HAD9M10: 9-methyl-3-hydroxy-decanoyl-ACP hydro-lyase | 9-methyl-3-hydroxy-decanoyl-ACP => 9-methyl-trans-dec-2-enoyl-ACP + H2O | cytosol | 4.2.1.59 | - | -
EAR9M10x: 9-methyl-trans-dec-2-enoyl-ACPNAD+ oxidoreductase (A-specific) | 9-methyl-trans-dec-2-enoyl-ACP + H+ + NADH => 9-methyl-decanoyl-ACP + NAD+ | cytosol | 1.3.1.9 | ECDEC6B_RS15840 | -
3OAS9M10: 9-methyl-decanoyl-ACPmalonyl-[acyl-carrier-protein] C-acyltransferase (decarboxylating) | 9-methyl-decanoyl-ACP + H+ + Malonyl-[acyl-carrier protein] => 11-methyl-3-oxo-dodecanoyl-ACP + acyl carrier protein + CO2 | cytosol | 2.3.1.41 | ECDEC6B_RS17045 and ECDEC6B_RS17065 | -
3OAR11M12: 11-methyl-3-oxo-dodecanoyl-ACPNADP+ oxidoreductase | 11-methyl-3-oxo-dodecanoyl-ACP + H+ + NADPH <=> 11-methyl-3-hydroxy-dodecanoyl-ACP + NADP+ | cytosol | 1.1.1.100 | ECDEC6B_RS01020 or ECDEC6B_RS17055 | -
3HAD11M12: 11-methyl-3-hydroxy-dodecanoyl-ACP hydro-lyase | 11-methyl-3-hydroxy-dodecanoyl-ACP => 11-methyl-trans-dodec-2-enoyl-ACP + H2O | cytosol | 4.2.1.59 | - | -
EAR11M12x: 11-methyl-trans-dodec-2-enoyl-ACPNAD+ oxidoreductase (A-specific) | 11-methyl-trans-dodec-2-enoyl-ACP + H+ + NADH => 11-methyl-dodecanoyl-ACP + NAD+ | cytosol | 1.3.1.9 | ECDEC6B_RS15840 | -
3OAS11M12: 11-methyl-dodecanoyl-ACPmalonyl-[acyl-carrier-protein] C-acyltransferase (decarboxylating) | 11-methyl-dodecanoyl-ACP + H+ + Malonyl-[acyl-carrier protein] => 13-methyl-3-oxo-tetra-decanoyl-ACP + acyl carrier protein + CO2 | cytosol | 2.3.1.41 | ECDEC6B_RS17065 and ECDEC6B_RS17045 | -
3OAR13M14: 13-methyl-3-oxo-tetra-decanoyl-ACPNADP+ oxidoreductase | 13-methyl-3-oxo-tetra-decanoyl-ACP + H+ + NADPH <=> 13-methyl-3-hydroxy-tetra-decanoyl-ACP + NADP+ | cytosol | 1.1.1.100 | ECDEC6B_RS17055 or ECDEC6B_RS01020 | -
3HAD13M14: 13-methyl-3-hydroxy-tetra-decanoyl-ACP hydro-lyase | 13-methyl-3-hydroxy-tetra-decanoyl-ACP => 13-methyl-trans-tetra-dec-2-enoyl-ACP + H2O | cytosol | 4.2.1.59 | - | -
EAR13M14x: 13-methyl-trans-tetra-dec-2-enoyl-ACPNAD+ oxidoreductase (A-specific) | 13-methyl-trans-tetra-dec-2-enoyl-ACP + H+ + NADH => 13-methyl-tetra-decanoyl-ACP + NAD+ | cytosol | 1.3.1.9 | ECDEC6B_RS15840 | -
3OAS13M14: 13-methyl-tetra-decanoyl-ACPmalonyl-[acyl-carrier-protein] C-acyltransferase (decarboxylating) | 13-methyl-tetra-decanoyl-ACP + H+ + Malonyl-[acyl-carrier protein] => 15-methyl-3-oxo-hexa-decanoyl-ACP + acyl carrier protein + CO2 | cytosol | 2.3.1.41 | ECDEC6B_RS17045 and ECDEC6B_RS17065 | -
3OAR15M16: 15-methyl-3-oxo-hexa-decanoyl-ACPNADP+ oxidoreductase | 15-methyl-3-oxo-hexa-decanoyl-ACP + H+ + NADPH <=> 15-methyl-3-hydroxy-hexa-decanoyl-ACP + NADP+ | cytosol | 1.1.1.100 | ECDEC6B_RS17055 or ECDEC6B_RS01020 | -
3HAD15M16: 15-methyl-3-hydroxy-hexa-decanoyl-ACP hydro-lyase | 15-methyl-3-hydroxy-hexa-decanoyl-ACP => 15-methyl-trans-hexa-dec-2-enoyl-ACP + H2O | cytosol | 4.2.1.59 | - | -
EAR15M16x: 15-methyl-trans-hexa-dec-2-enoyl-ACPNAD+ oxidoreductase (A-specific) | 15-methyl-trans-hexa-dec-2-enoyl-ACP + H+ + NADH => 15-methyl-hexa-decanoyl-ACP + NAD+ | cytosol | 1.3.1.9 | ECDEC6B_RS15840 | -
3OAS4M3O6: 4-methyl-3-oxo-hexanoyl-ACPmalonyl-[acyl-carrier-protein] C-acyltransferase (decarboxylating) | 2-methylbutanoyl-ACP,2-methylbutyryl-ACP + H+ + Malonyl-[acyl-carrier protein] => 4-methyl-3-oxo-hexanoyl-ACP + acyl carrier protein + CO2 | cytosol | 2.3.1.41 | ECDEC6B_RS17065 and ECDEC6B_RS17045 | -
3OAR4M6: 4-methyl-3-oxo-hexanoyl-ACPNADP+ oxidoreductase | 4-methyl-3-oxo-hexanoyl-ACP + H+ + NADPH <=> 4-methyl-3-hydroxy-hexanoyl-ACP + NADP+ | cytosol | 1.1.1.100 | ECDEC6B_RS01020 or ECDEC6B_RS17055 | -
3HAD4M6: 4-methyl-3-hydroxy-hexanoyl-ACP hydro-lyase | 4-methyl-3-hydroxy-hexanoyl-ACP => 4-methyl-trans-hex-2-enoyl-ACP + H2O | cytosol | 4.2.1.59 | - | -
EAR4M6x: 4-methyl-trans-hex-2-enoyl-ACPNAD+ oxidoreductase (A-specific) | 4-methyl-trans-hex-2-enoyl-ACP + H+ + NADH => 4-methyl-hexanoyl-ACP + NAD+ | cytosol | 1.3.1.9 | ECDEC6B_RS15840 | -
3OAS4M6: 4-methyl-hexanoyl-ACPmalonyl-[acyl-carrier-protein] C-acyltransferase (decarboxylating) | 4-methyl-hexanoyl-ACP + H+ + Malonyl-[acyl-carrier protein] => 6-methyl-3-oxo-octanoyl-ACP + acyl carrier protein + CO2 | cytosol | 2.3.1.41 | ECDEC6B_RS17065 and ECDEC6B_RS17045 | -
3OAR6M8: 6-methyl-3-oxo-octanoyl-ACPNADP+ oxidoreductase | 6-methyl-3-oxo-octanoyl-ACP + H+ + NADPH <=> 6-methyl-3-hydroxy-octanoyl-ACP + NADP+ | cytosol | 1.1.1.100 | ECDEC6B_RS01020 or ECDEC6B_RS17055 | -
3HAD6M8: 6-methyl-3-hydroxy-octanoyl-ACP hydro-lyase | 6-methyl-3-hydroxy-octanoyl-ACP => 6-methyl-trans-oct-2-enoyl-ACP + H2O | cytosol | 4.2.1.59 | - | -
EAR6M8x: 6-methyl-trans-oct-2-enoyl-ACPNAD+ oxidoreductase (A-specific) | 6-methyl-trans-oct-2-enoyl-ACP + H+ + NADH => 6-methyl-octanoyl-ACP + NAD+ | cytosol | 1.3.1.9 | ECDEC6B_RS15840 | -
3OAS6M8: 6-methyl-octanoyl-ACPmalonyl-[acyl-carrier-protein] C-acyltransferase (decarboxylating) | 6-methyl-octanoyl-ACP + H+ + Malonyl-[acyl-carrier protein] => 8-methyl-3-oxo-decanoyl-ACP + acyl carrier protein + CO2 | cytosol | 2.3.1.41 | ECDEC6B_RS17045 and ECDEC6B_RS17065 | -
3OAR8M10: 8-methyl-3-oxo-decanoyl-ACPNADP+ oxidoreductase | 8-methyl-3-oxo-decanoyl-ACP + H+ + NADPH <=> 8-methyl-3-hydroxy-decanoyl-ACP + NADP+ | cytosol | 1.1.1.100 | ECDEC6B_RS17055 or ECDEC6B_RS01020 | -
3HAD8M10: 8-methyl-3-hydroxy-decanoyl-ACP hydro-lyase | 8-methyl-3-hydroxy-decanoyl-ACP => 8-methyl-trans-dec-2-enoyl-ACP + H2O | cytosol | 4.2.1.59 | - | -
EAR8M10x: 8-methyl-trans-dec-2-enoyl-ACPNAD+ oxidoreductase (A-specific) | 8-methyl-trans-dec-2-enoyl-ACP + H+ + NADH => 8-methyl-decanoyl-ACP + NAD+ | cytosol | 1.3.1.9 | ECDEC6B_RS15840 | -
3OAS8M10: 8-methyl-decanoyl-ACPmalonyl-[acyl-carrier-protein] C-acyltransferase (decarboxylating) | 8-methyl-decanoyl-ACP + H+ + Malonyl-[acyl-carrier protein] => 10-methyl-3-oxo-dodecanoyl-ACP + acyl carrier protein + CO2 | cytosol | 2.3.1.41 | ECDEC6B_RS17065 and ECDEC6B_RS17045 | -
3OAR10M12: 10-methyl-3-oxo-dodecanoyl-ACPNADP+ oxidoreductase | 10-methyl-3-oxo-dodecanoyl-ACP + H+ + NADPH <=> 10-methyl-3-hydroxy-dodecanoyl-ACP + NADP+ | cytosol | 1.1.1.100 | ECDEC6B_RS01020 or ECDEC6B_RS17055 | -
3HAD10M12: 10-methyl-3-hydroxy-dodecanoyl-ACP hydro-lyase | 10-methyl-3-hydroxy-dodecanoyl-ACP => 10-methyl-trans-dodec-2-enoyl-ACP + H2O | cytosol | 4.2.1.59 | - | -
EAR10M12x: 10-methyl-trans-dodec-2-enoyl-ACPNAD+ oxidoreductase (A-specific) | 10-methyl-trans-dodec-2-enoyl-ACP + H+ + NADH => 10-methyl-dodecanoyl-ACP + NAD+ | cytosol | 1.3.1.9 | ECDEC6B_RS15840 | -
3OAS10M12: 10-methyl-dodecanoyl-ACPmalonyl-[acyl-carrier-protein] C-acyltransferase (decarboxylating) | 10-methyl-dodecanoyl-ACP + H+ + Malonyl-[acyl-carrier protein] => 12-methyl-3-oxo-tetra-decanoyl-ACP + acyl carrier protein + CO2 | cytosol | 2.3.1.41 | ECDEC6B_RS17045 and ECDEC6B_RS17065 | -
3OAR12M14: 12-methyl-3-oxo-tetra-decanoyl-ACPNADP+ oxidoreductase | 12-methyl-3-oxo-tetra-decanoyl-ACP + H+ + NADPH <=> 12-methyl-3-hydroxy-tetra-decanoyl-ACP + NADP+ | cytosol | 1.1.1.100 | ECDEC6B_RS01020 or ECDEC6B_RS17055 | -
3HAD12M14: 12-methyl-3-hydroxy-tetra-decanoyl-ACP hydro-lyase | 12-methyl-3-hydroxy-tetra-decanoyl-ACP => 12-methyl-trans-tetra-dec-2-enoyl-ACP + H2O | cytosol | 4.2.1.59 | - | -
EAR12M14x: 12-methyl-trans-tetra-dec-2-enoyl-ACPNAD+ oxidoreductase (A-specific) | 12-methyl-trans-tetra-dec-2-enoyl-ACP + H+ + NADH => 12-methyl-tetra-decanoyl-ACP + NAD+ | cytosol | 1.3.1.9 | ECDEC6B_RS15840 | -
3OAS12M14: 12-methyl-tetra-decanoyl-ACPmalonyl-[acyl-carrier-protein] C-acyltransferase (decarboxylating) | 12-methyl-tetra-decanoyl-ACP + H+ + Malonyl-[acyl-carrier protein] => 14-methyl-3-oxo-hexa-decanoyl-ACP + acyl carrier protein + CO2 | cytosol | 2.3.1.41 | ECDEC6B_RS17065 and ECDEC6B_RS17045 | -
3OAR14M16: 14-methyl-3-oxo-hexa-decanoyl-ACPNADP+ oxidoreductase | 14-methyl-3-oxo-hexa-decanoyl-ACP + H+ + NADPH <=> 14-methyl-3-hydroxy-hexa-decanoyl-ACP + NADP+ | cytosol | 1.1.1.100 | ECDEC6B_RS01020 or ECDEC6B_RS17055 | -
3HAD14M16: 14-methyl-3-hydroxy-hexa-decanoyl-ACP hydro-lyase | 14-methyl-3-hydroxy-hexa-decanoyl-ACP => 14-methyl-trans-hexa-dec-2-enoyl-ACP + H2O | cytosol | 4.2.1.59 | - | -
EAR14M16x: 14-methyl-trans-hexa-dec-2-enoyl-ACPNAD+ oxidoreductase (A-specific) | 14-methyl-trans-hexa-dec-2-enoyl-ACP + H+ + NADH => 14-methyl-hexa-decanoyl-ACP + NAD+ | cytosol | 1.3.1.9 | ECDEC6B_RS15840 | -
EAR10M11x: 10-methyl-trans-undec-2-enoyl-ACPNAD+ oxidoreductase (A-specific) | 10-methyl-trans-undec-2-enoyl-ACP + H+ + NADH => 10-methyl-undecanoyl-ACP + NAD+ | cytosol | 1.3.1.9 | ECDEC6B_RS15840 | -
3OAS10M11: 10-methyl-undecanoyl-ACPmalonyl-[acyl-carrier-protein] C-acyltransferase (decarboxylating) | 10-methyl-undecanoyl-ACP + H+ + Malonyl-[acyl-carrier protein] => 12-methyl-3-oxo-tridecanoyl-ACP + acyl carrier protein + CO2 | cytosol | 2.3.1.41 | ECDEC6B_RS17045 and ECDEC6B_RS17065 | -
3OAR12M13: 12-methyl-3-oxo-tridecanoyl-ACPNADP+ oxidoreductase | 12-methyl-3-oxo-tridecanoyl-ACP + H+ + NADPH <=> 12-methyl-3-hydroxy-tridecanoyl-ACP + NADP+ | cytosol | 1.1.1.100 | ECDEC6B_RS01020 or ECDEC6B_RS17055 | -
EAR12M13x: 12-methyl-trans-tridec-2-enoyl-ACPNAD+ oxidoreductase (A-specific) | 12-methyl-trans-tridec-2-enoyl-ACP + H+ + NADH => 12-methyl-tridecanoyl-ACP + NAD+ | cytosol | 1.3.1.9 | ECDEC6B_RS15840 | -
3OAS12M13: 12-methyl-tridecanoyl-ACPmalonyl-[acyl-carrier-protein] C-acyltransferase (decarboxylating) | 12-methyl-tridecanoyl-ACP + H+ + Malonyl-[acyl-carrier protein] => 14-methyl-3-oxo-pentadecanoyl-ACP + acyl carrier protein + CO2 | cytosol | 2.3.1.41 | ECDEC6B_RS17065 and ECDEC6B_RS17045 | -
3OAR14M15: 14-methyl-3-oxo-pentadecanoyl-ACPNADP+ oxidoreductase | 14-methyl-3-oxo-pentadecanoyl-ACP + H+ + NADPH <=> 14-methyl-3-hydroxy-pentadecanoyl-ACP + NADP+ | cytosol | 1.1.1.100 | ECDEC6B_RS17055 or ECDEC6B_RS01020 | -
EAR14M15x: 14-methyl-trans-pentadec-2-enoyl-ACPNAD+ oxidoreductase (A-specific) | 14-methyl-trans-pentadec-2-enoyl-ACP + H+ + NADH => 14-methyl-pentadecanoyl-ACP + NAD+ | cytosol | 1.3.1.9 | ECDEC6B_RS15840 | -
EAR4M5x: 4-methyl-trans-pent-2-enoyl-ACPNAD+ oxidoreductase (A-specific) | 4-methyl-trans-pent-2-enoyl-ACP + H+ + NADH => 4-methyl-pentanoyl-ACP + NAD+ | cytosol | 1.3.1.9 | ECDEC6B_RS15840 | -
3OAS4M5: 4-methyl-pentanoyl-ACPmalonyl-[acyl-carrier-protein] C-acyltransferase (decarboxylating) | 4-methyl-pentanoyl-ACP + H+ + Malonyl-[acyl-carrier protein] => 6-methyl-3-oxo-heptanoyl-ACP + acyl carrier protein + CO2 | cytosol | 2.3.1.41 | ECDEC6B_RS17045 and ECDEC6B_RS17065 | -
3OAR6M7: 6-methyl-3-oxo-heptanoyl-ACPNADP+ oxidoreductase | 6-methyl-3-oxo-heptanoyl-ACP + H+ + NADPH <=> 6-methyl-3-hydroxy-heptanoyl-ACP + NADP+ | cytosol | 1.1.1.100 | ECDEC6B_RS01020 or ECDEC6B_RS17055 | -
EAR6M7x: 6-methyl-trans-hept-2-enoyl-ACPNAD+ oxidoreductase (A-specific) | 6-methyl-trans-hept-2-enoyl-ACP + H+ + NADH => 6-methyl-heptanoyl-ACP + NAD+ | cytosol | 1.3.1.9 | ECDEC6B_RS15840 | -
3OAS6M7: 6-methyl-heptanoyl-ACPmalonyl-[acyl-carrier-protein] C-acyltransferase (decarboxylating) | 6-methyl-heptanoyl-ACP + H+ + Malonyl-[acyl-carrier protein] => 8-methyl-3-oxo-nonanoyl-ACP + acyl carrier protein + CO2 | cytosol | 2.3.1.41 | ECDEC6B_RS17065 and ECDEC6B_RS17045 | -
3OAR8M9: 8-methyl-3-oxo-nonanoyl-ACPNADP+ oxidoreductase | 8-methyl-3-oxo-nonanoyl-ACP + H+ + NADPH <=> 8-methyl-3-hydroxy-nonanoyl-ACP + NADP+ | cytosol | 1.1.1.100 | ECDEC6B_RS01020 or ECDEC6B_RS17055 | -
EAR8M9x: 8-methyl-trans-non-2-enoyl-ACPNAD+ oxidoreductase (A-specific) | 8-methyl-trans-non-2-enoyl-ACP + H+ + NADH => 8-methyl-nonanoyl-ACP + NAD+ | cytosol | 1.3.1.9 | ECDEC6B_RS15840 | -
3OAS8M9: 8-methyl-nonanoyl-ACPmalonyl-[acyl-carrier-protein] C-acyltransferase (decarboxylating) | 8-methyl-nonanoyl-ACP + H+ + Malonyl-[acyl-carrier protein] => 10-methyl-3-oxo-undecanoyl-ACP + acyl carrier protein + CO2 | cytosol | 2.3.1.41 | ECDEC6B_RS17045 and ECDEC6B_RS17065 | -
3OAR10M11: 10-methyl-3-oxo-undecanoyl-ACPNADP+ oxidoreductase | 10-methyl-3-oxo-undecanoyl-ACP + H+ + NADPH <=> 10-methyl-3-hydroxy-undecanoyl-ACP + NADP+ | cytosol | 1.1.1.100 | ECDEC6B_RS01020 or ECDEC6B_RS17055 | -
ECOAH12: 3-hydroxyacyl-CoA dehydratase (3-hydroxyisobutyryl-CoA) | 2-Methylprop-2-enoyl-CoA + H2O => (S)-3-Hydroxyisobutyryl-CoA | cytosol | 4.2.1.17 | ECDEC6B_RS02820 | -
ECOAH1R: 3-hydroxyacyl-CoA ((R)-3-hydroxybutanoyl-CoA) | (R)-3-hydroxybutanoyl-CoA(4-) <=> crotonoyl-CoA(4-) + H2O | cytosol | 4.2.1.55 | ECDEC6B_RS01010 | -
ECOAH1: 3-hydroxyacyl-CoA dehydratase (3-hydroxybutanoyl-CoA) | (S)-3-hydroxybutanoyl-CoA(4-) <=> crotonoyl-CoA(4-) + H2O | cytosol | 4.2.1.17 | ECDEC6B_RS02820 | -
ECOAH9: 2-Methylprop-2-enoyl-CoA (2-Methylbut-2-enoyl-CoA) | 2-methylcrotonoyl-CoA(4-) + H2O <=> (2S,3S)-3-hydroxy-2-methylbutanoyl-CoA(4-) | cytosol | 4.2.1.17 | ECDEC6B_RS02820 | -
HACD9: 3-hydroxyacyl-CoA dehydrogenase (2-Methylacetoacetyl-CoA) | (2S,3S)-3-hydroxy-2-methylbutanoyl-CoA(4-) + NAD+ <=> 2-methylacetoacetyl-CoA(4-) + H+ + NADH | cytosol | 1.1.1.35 | (ECDEC6B_RS02820 and unknown gene) or ECDEC6B_RS02820 | -
FACOAL140i: Fatty-Acid- Coenzyme A Ligase (Tetradecanoate) | ATP + CoA + tetradecanoate (n-C14:0) => AMP + Diphosphate + Tetradecanoyl-CoA (n-C14:0CoA) | cytosol | 6.2.1.3 | ECDEC6B_RS13090 or WP_001295492.1 | -
FACOAL160i: C160 Fatty Acid Activation | ATP + CoA + Hexadecanoate (n-C16:0) => AMP + Palmitoyl-CoA (n-C16:0CoA) + Diphosphate | cytosol | 6.2.1.3 | ECDEC6B_RS13090 or WP_001295492.1 | -
FACOAL161: Fatty-Acid- Coenzyme A Ligase (Hexadecenoate) | ATP + CoA + Hexadecenoate (n-C16:1) <=> AMP + Hexadecenoyl-CoA (n-C16:1CoA) + Diphosphate | cytosol | - | ECDEC6B_RS13090 or WP_001295492.1 | -
FACOAL180i: C180 Fatty Acid Activation | ATP + CoA + octadecanoate (n-C18:0) => AMP + Diphosphate + Stearoyl-CoA (n-C18:0CoA) | cytosol | 6.2.1.3 | ECDEC6B_RS13090 or WP_001295492.1 | -
FACOAL181i: C181 Fatty Acid Activation | ATP + CoA + octadecenoate (n-C18:1) => AMP + Octadecenoyl-CoA (n-C18:1CoA) + Diphosphate | cytosol | 6.2.1.3 | WP_001295492.1 or ECDEC6B_RS13090 | -
FACOALAI15: fatty-acid--CoA ligase (ANTEISO15) | ATP + CoA + Fatty acid (Anteiso-C15:0) <=> fa4coa,Anteiso-C15:0 CoA Anteisopentadecanoyl-CoA + AMP + Diphosphate | cytosol | 6.2.1.3 | ECDEC6B_RS13090 or WP_001295492.1 | -
FACOALAI17: fatty-acid--CoA ligase (ANTEISO17) | ATP + CoA + Fatty acid (Anteiso-C17:0) <=> fa12coa,Anteiso-C17:0 CoA Anteisoheptadecanoyl-CoA + AMP + Diphosphate | cytosol | 6.2.1.3 | ECDEC6B_RS13090 or WP_001295492.1 | -
FACOALI14: fatty-acid--CoA ligase (ISO14) | ATP + CoA + Fatty acid (Iso-C14:0) <=> AMP + fa1coa,Iso-C14:0 CoA Isotetradecanoyl-CoA + Diphosphate | cytosol | 6.2.1.3 | WP_001295492.1 or ECDEC6B_RS13090 | -
FACOALI15: fatty-acid--CoA ligase (ISO15) | ATP + CoA + Fatty acid (Iso-C15:0) <=> AMP + fa3coa,Iso-C15:0 CoA Isopentadecanoyl-CoA + Diphosphate | cytosol | 6.2.1.3 | WP_001295492.1 or ECDEC6B_RS13090 | -
FACOALI16: fatty-acid--CoA ligase (ISO16) | ATP + CoA + Fatty acid (iso-C16:0) <=> AMP + fa6coa,Iso-C16:0 CoA Isohexadecanoyl-CoA + Diphosphate | cytosol | 6.2.1.3 | WP_001295492.1 or ECDEC6B_RS13090 | -
FACOALI17: fatty-acid--CoA ligase (ISO17) | ATP + CoA + Fatty acid (Iso-C17:0) <=> AMP + fa11coa, Iso-C17:0 CoA Isoheptadecanoyl-CoA + Diphosphate | cytosol | 6.2.1.3 | WP_001295492.1 or ECDEC6B_RS13090 | -
HACD1: 3-hydroxyacyl-CoA dehydrogenase (acetoacetyl-CoA) | Acetoacetyl-CoA + H+ + NADH <=> (S)-3-hydroxybutanoyl-CoA(4-) + NAD+ | cytosol | 1.1.1.35 | (ECDEC6B_RS02820 and unknown gene) or ECDEC6B_RS02820 | -
HACD2: 3-hydroxyacyl-CoA dehydrogenase (3-oxohexanoyl-CoA) | 3-Oxohexanoyl-CoA + H+ + NADH <=> (S)-3-Hydroxyhexanoyl-CoA + NAD+ | cytosol | 1.1.1.35 | (ECDEC6B_RS02820 and unknown gene) or ECDEC6B_RS02820 | -
HACD3: 3-hydroxyacyl-CoA dehydrogenase (3-oxooctanoyl-CoA) | 3-Oxooctanoyl-CoA + H+ + NADH <=> (S)-3-Hydroxyoctanoyl-CoA + NAD+ | cytosol | 1.1.1.35 | (unknown gene and ECDEC6B_RS02820) or ECDEC6B_RS02820 | -
ECOAH3: 3-hydroxyacyl-CoA dehydratase (3-hydroxyoctanoyl-CoA) | (S)-3-Hydroxyoctanoyl-CoA <=> H2O + trans-Oct-2-enoyl-CoA | cytosol | 4.2.1.17 | ECDEC6B_RS02820 | -
HACD4: 3-hydroxyacyl-CoA dehydrogenase (3-oxodecanoyl-CoA) | 3-Oxodecanoyl-CoA + H+ + NADH <=> (S)-3-Hydroxydecanoyl-CoA + NAD+ | cytosol | 1.1.1.35 | (unknown gene and ECDEC6B_RS02820) or ECDEC6B_RS02820 | -
ECOAH4: 3-hydroxyacyl-CoA dehydratase (3-hydroxydecanoyl-CoA) | (S)-3-Hydroxydecanoyl-CoA <=> trans-Dec-2-enoyl-CoA + H2O | cytosol | 4.2.1.17 | ECDEC6B_RS02820 | -
HACD5: 3-hydroxyacyl-CoA dehydrogenase (3-oxododecanoyl-CoA) | 3-Oxododecanoyl-CoA + H+ + NADH <=> (S)-3-Hydroxydodecanoyl-CoA + NAD+ | cytosol | 1.1.1.35 | (unknown gene and ECDEC6B_RS02820) or ECDEC6B_RS02820 | -
ECOAH5: 3-hydroxyacyl-CoA dehydratase (3-hydroxydodecanoyl-CoA) | (S)-3-Hydroxydodecanoyl-CoA <=> trans-Dodec-2-enoyl-CoA + H2O | cytosol | 4.2.1.17 | ECDEC6B_RS02820 | -
HACD6: 3-hydroxyacyl-CoA dehydrogenase (3-oxotetradecanoyl-CoA) | 3-Oxotetradecanoyl-CoA + H+ + NADH <=> (S)-3-Hydroxytetradecanoyl-CoA + NAD+ | cytosol | 1.1.1.35 | (unknown gene and ECDEC6B_RS02820) or ECDEC6B_RS02820 | -
ECOAH6: 3-hydroxyacyl-CoA dehydratase (3-hydroxytetradecanoyl-CoA) | (S)-3-Hydroxytetradecanoyl-CoA <=> H2O + trans-Tetradec-2-enoyl-CoA | cytosol | 4.2.1.17 | ECDEC6B_RS02820 | -
HACD7: 3-hydroxyacyl-CoA dehydrogenase (3-oxohexadecanoyl-CoA) | 3-oxopalmitoyl-CoA(4-) + H+ + NADH <=> (S)-3-Hydroxyhexadecanoyl-CoA + NAD+ | cytosol | 1.1.1.35 | (ECDEC6B_RS02820 and unknown gene) or ECDEC6B_RS02820 | -
ECOAH7: 3-hydroxyacyl-CoA dehydratase (3-hydroxyhexadecanoyl-CoA) | (S)-3-Hydroxyhexadecanoyl-CoA <=> H2O + trans-Hexadec-2-enoyl-CoA | cytosol | 4.2.1.17 | ECDEC6B_RS02820 | -
HADPCOADH3: 3-hydroxyadipyl-CoA dehydrogenase (NADH) | (3S)-3-Hydroxyadipyl-CoA + NAD+ => H+ + NADH + 3-Oxoadipyl-CoA | cytosol | 1.1.1.35 | (ECDEC6B_RS02820 and unknown gene) or ECDEC6B_RS02820 | -
KAS14: beta-ketoacyl-ACP synthase | Acetyl-ACP + H+ + Malonyl-[acyl-carrier protein] => acyl carrier protein + Acetoacetyl-ACP + CO2 | cytosol | 2.3.1.41 | (ECDEC6B_RS17045 and ECDEC6B_RS17065) or ECDEC6B_RS09850 | -
3OAR40: 3-oxoacyl-[acyl-carrier-protein] reductase (n-C4:0) | Acetoacetyl-ACP + H+ + NADPH <=> (3R)-3-Hydroxyacyl-[acyl-carrier protein] + NADP+ | cytosol | 1.1.1.100 | ECDEC6B_RS17055 or ECDEC6B_RS01020 | -
3HAD40: 3-hydroxyacyl-[acyl-carrier-protein] dehydratase (n-C4:0) | (3R)-3-Hydroxyacyl-[acyl-carrier protein] => But-2-enoyl-[acyl-carrier protein] + H2O | cytosol | 4.2.1.59 | - | -
EAR40x: enoyl-[acyl-carrier-protein] reductase (NADH) (n-C4:0) | But-2-enoyl-[acyl-carrier protein] + H+ + NADH => Butyryl-ACP (n-C4:0ACP) + NAD+ | cytosol | 1.3.1.9 | ECDEC6B_RS15840 | -
3OAS60: 3-oxoacyl-[acyl-carrier-protein] synthase (n-C6:0) | Butyryl-ACP (n-C4:0ACP) + H+ + Malonyl-[acyl-carrier protein] => 3-Oxohexanoyl-[acyl-carrier protein] + acyl carrier protein + CO2 | cytosol | 2.3.1.41 | (ECDEC6B_RS17065 and ECDEC6B_RS17045) or ECDEC6B_RS09850 | -
3OAR60: 3-oxoacyl-[acyl-carrier-protein] reductase (n-C6:0) | 3-Oxohexanoyl-[acyl-carrier protein] + H+ + NADPH <=> (R)-3-Hydroxyhexanoyl-[acyl-carrier protein] + NADP+ | cytosol | 1.1.1.100 | ECDEC6B_RS01020 or ECDEC6B_RS17055 | -
3HAD60: 3-hydroxyacyl-[acyl-carrier-protein] dehydratase (n-C6:0) | (R)-3-Hydroxyhexanoyl-[acyl-carrier protein] => H2O + trans-Hex-2-enoyl-[acyl-carrier protein] | cytosol | 4.2.1.59 | - | -
EAR60x: enoyl-[acyl-carrier-protein] reductase (NADH) (n-C6:0) | H+ + NADH + trans-Hex-2-enoyl-[acyl-carrier protein] => Hexanoyl-ACP (n-C6:0ACP) + NAD+ | cytosol | 1.3.1.9 | ECDEC6B_RS15840 | -
3OAS80: 3-oxoacyl-[acyl-carrier-protein] synthase (n-C8:0) | H+ + Hexanoyl-ACP (n-C6:0ACP) + Malonyl-[acyl-carrier protein] => 3-Oxooctanoyl-[acyl-carrier protein] + acyl carrier protein + CO2 | cytosol | 2.3.1.41 | (ECDEC6B_RS17045 and ECDEC6B_RS17065) or ECDEC6B_RS09850 | -
3OAR80: 3-oxoacyl-[acyl-carrier-protein] reductase (n-C8:0) | 3-Oxooctanoyl-[acyl-carrier protein] + H+ + NADPH <=> (R)-3-Hydroxyoctanoyl-[acyl-carrier protein] + NADP+ | cytosol | 1.1.1.100 | ECDEC6B_RS17055 or ECDEC6B_RS01020 | -
3HAD80: 3-hydroxyacyl-[acyl-carrier-protein] dehydratase (n-C8:0) | (R)-3-Hydroxyoctanoyl-[acyl-carrier protein] => H2O + trans-Oct-2-enoyl-[acyl-carrier protein] | cytosol | 4.2.1.59 | - | -
EAR80x: enoyl-[acyl-carrier-protein] reductase (NADH) (n-C8:0) | H+ + NADH + trans-Oct-2-enoyl-[acyl-carrier protein] => NAD+ + Octanoyl-ACP (n-C8:0ACP) | cytosol | 1.3.1.9 | ECDEC6B_RS15840 | -
3OAS100: 3-oxoacyl-[acyl-carrier-protein] synthase (n-C10:0) | H+ + Malonyl-[acyl-carrier protein] + Octanoyl-ACP (n-C8:0ACP) => 3-Oxodecanoyl-[acyl-carrier protein] + acyl carrier protein + CO2 | cytosol | 2.3.1.41 | (ECDEC6B_RS17065 and ECDEC6B_RS17045) or ECDEC6B_RS09850 | -
3OAR100: 3-oxoacyl-[acyl-carrier-protein] reductase (n-C10:0) | 3-Oxodecanoyl-[acyl-carrier protein] + H+ + NADPH <=> (R)-3-Hydroxydecanoyl-[acyl-carrier protein] + NADP+ | cytosol | 1.1.1.100 | ECDEC6B_RS17055 or ECDEC6B_RS01020 | -
3HAD100: 3-hydroxyacyl-[acyl-carrier-protein] dehydratase (n-C10:0) | (R)-3-Hydroxydecanoyl-[acyl-carrier protein] => H2O + trans-Dec-2-enoyl-[acyl-carrier protein] | cytosol | 4.2.1.59 | - | -
EAR100x: enoyl-[acyl-carrier-protein] reductase (NADH) (n-C10:0) | H+ + NADH + trans-Dec-2-enoyl-[acyl-carrier protein] => Decanoyl-ACP (n-C10:0ACP) + NAD+ | cytosol | 1.3.1.9 | ECDEC6B_RS15840 | -
3OAS120: 3-oxoacyl-[acyl-carrier-protein] synthase (n-C12:0) | Decanoyl-ACP (n-C10:0ACP) + H+ + Malonyl-[acyl-carrier protein] => 3-Oxododecanoyl-[acyl-carrier protein] + acyl carrier protein + CO2 | cytosol | 2.3.1.41 | (ECDEC6B_RS17045 and ECDEC6B_RS17065) or ECDEC6B_RS09850 | -
3OAR120: 3-oxoacyl-[acyl-carrier-protein] reductase (n-C12:0) | 3-Oxododecanoyl-[acyl-carrier protein] + H+ + NADPH <=> (R)-3-Hydroxydodecanoyl-[acyl-carrier protein] + NADP+ | cytosol | 1.1.1.100 | ECDEC6B_RS01020 or ECDEC6B_RS17055 | -
3HAD120: 3-hydroxyacyl-[acyl-carrier-protein] dehydratase (n-C12:0) | (R)-3-Hydroxydodecanoyl-[acyl-carrier protein] => H2O + trans-Dodec-2-enoyl-[acyl-carrier protein] | cytosol | 4.2.1.59 | - | -
EAR120x: enoyl-[acyl-carrier-protein] reductase (NADH) (n-C12:0) | H+ + NADH + trans-Dodec-2-enoyl-[acyl-carrier protein] => Dodecanoyl-ACP (n-C12:0ACP) + NAD+ | cytosol | 1.3.1.9 | ECDEC6B_RS15840 | -
3OAS140: 3-oxoacyl-[acyl-carrier-protein] synthase (n-C14:0) | Dodecanoyl-ACP (n-C12:0ACP) + H+ + Malonyl-[acyl-carrier protein] => 3-Oxotetradecanoyl-[acyl-carrier protein] + acyl carrier protein + CO2 | cytosol | 2.3.1.41 | (ECDEC6B_RS17065 and ECDEC6B_RS17045) or ECDEC6B_RS09850 | -
3OAR140: 3-oxoacyl-[acyl-carrier-protein] reductase (n-C14:0) | 3-Oxotetradecanoyl-[acyl-carrier protein] + H+ + NADPH <=> (R)-3-Hydroxytetradecanoyl-[acyl-carrier protein] + NADP+ | cytosol | 1.1.1.100 | ECDEC6B_RS01020 or ECDEC6B_RS17055 | -
3HAD140: 3-hydroxyacyl-[acyl-carrier-protein] dehydratase (n-C14:0) | (R)-3-Hydroxytetradecanoyl-[acyl-carrier protein] => H2O + trans-Tetradec-2-enoyl-[acyl-carrier protein] | cytosol | 4.2.1.59 | - | -
EAR140x: enoyl-[acyl-carrier-protein] reductase (NADH) (n-C14:0) | H+ + NADH + trans-Tetradec-2-enoyl-[acyl-carrier protein] => Myristoyl-ACP (n-C14:0ACP) + NAD+ | cytosol | 1.3.1.9 | ECDEC6B_RS15840 | -
3OAS160: 3-oxoacyl-[acyl-carrier-protein] synthase (n-C16:0) | H+ + Malonyl-[acyl-carrier protein] + Myristoyl-ACP (n-C14:0ACP) => 3-Oxohexadecanoyl-[acyl-carrier protein] + acyl carrier protein + CO2 | cytosol | 2.3.1.41 | (ECDEC6B_RS17045 and ECDEC6B_RS17065) or ECDEC6B_RS09850 | -
3OAR160: 3-oxoacyl-[acyl-carrier-protein] reductase (n-C16:0) | 3-Oxohexadecanoyl-[acyl-carrier protein] + H+ + NADPH <=> R-3-hydroxypalmitoyl-[acyl-carrier protein] + NADP+ | cytosol | 1.1.1.100 | ECDEC6B_RS17055 or ECDEC6B_RS01020 | -
3HAD160: 3-hydroxyacyl-[acyl-carrier-protein] dehydratase (n-C16:0) | R-3-hydroxypalmitoyl-[acyl-carrier protein] => H2O + trans-Hexadec-2-enoyl-[acyl-carrier protein] | cytosol | 4.2.1.59 | - | -
EAR160x: enoyl-[acyl-carrier-protein] reductase (NADH) (n-C16:0) | H+ + NADH + trans-Hexadec-2-enoyl-[acyl-carrier protein] => NAD+ + Palmitoyl-ACP (n-C16:0ACP) | cytosol | 1.3.1.9 | ECDEC6B_RS15840 | -
3OAS180: 3-oxoacyl-[acyl-carrier-protein] synthase (n-C18:0) | H+ + Malonyl-[acyl-carrier protein] + Palmitoyl-ACP (n-C16:0ACP) => 3-Oxooctadecanoyl-[acyl-carrier protein] + acyl carrier protein + CO2 | cytosol | 2.3.1.41 | ECDEC6B_RS17065 and ECDEC6B_RS17045 | -
3OAR180: 3-oxoacyl-[acyl-carrier-protein] reductase (n-C18:0) | 3-Oxooctadecanoyl-[acyl-carrier protein] + H+ + NADPH <=> (R)-3-Hydroxyoctadecanoyl-[acyl-carrier protein] + NADP+ | cytosol | 1.1.1.100 | ECDEC6B_RS01020 or ECDEC6B_RS17055 | -
3HAD180: 3-hydroxyacyl-[acyl-carrier-protein] dehydratase (n-C18:0) | (R)-3-Hydroxyoctadecanoyl-[acyl-carrier protein] => H2O + trans-octadec-2-enoyl-[acyl-carrier protein] | cytosol | 4.2.1.59 | - | -
EAR180x: enoyl-[acyl-carrier-protein] reductase (NADH) (n-C18:0) | H+ + NADH + trans-octadec-2-enoyl-[acyl-carrier protein] => NAD+ + Octadecanoyl-ACP (n-C18:0ACP) | cytosol | 1.3.1.9 | ECDEC6B_RS15840 | -
RE0578C: Palmitoyl Coenzyme A Hydrolase | docosanoylcoa + H2O <=> CoA + Behenic acid + H+ | cytosol | - | ECDEC6B_RS10755 or ECDEC6B_RS21235 | -
RE0579C: Palmitoyl Coenzyme A Hydrolase | H2O + tetracosanoyl-CoA (n-C24:0CoA) <=> CoA + H+ + lignocerate | cytosol | 3.1.2.2 | ECDEC6B_RS10755 or ECDEC6B_RS21235 | -
RE3237C: RE3237 | H2O + nervonyl coenzyme A <=> CoA + H+ + nervonate | cytosol | - | ECDEC6B_RS10755 or ECDEC6B_RS21235 | -
RE3238C: RE3238 | 11-cis-eicosenoyl-CoA + H2O <=> Eicosenoic acid + CoA + H+ | cytosol | - | ECDEC6B_RS10755 or ECDEC6B_RS21235 | -
RE3239C: RE3239 | cis-13-docosenoyl-CoA + H2O <=> CoA + docosenoic acid (C22:1) + H+ | cytosol | - | ECDEC6B_RS21235 or ECDEC6B_RS10755 | -